Valine, leucine and isoleucine degradation in Bifidobacterium scardovii JCM 12489 = DSM 13734
Subsystem of KBase model GCF_001042635.1, a genome-scale metabolic model of Bifidobacterium scardovii JCM 12489 = DSM 13734. It holds 6 reactions and 3 genes.
The model file names no subsystems; reactions are grouped by the subsystem or pathway that their identifiers have in BiGG, VMH, KEGG or MetaCyc, so a group may be only a fragment of its pathway.

reaction | equation | compartment | EC | gene rule | PMID
rxn02933_c0: (2S,3S)-3-hydroxy-2-methylbutanoyl-CoA:NAD+ oxidoreductase | NAD + 2-methyl-3-hydroxy-butyryl-CoA <-> NADH + H+ + 2-Methylacetoacetyl-CoA | cytosol | 1.1.1.178, 1.1.1.35 | BBSC_RS04150 | -
rxn01575_c0: L-Isoleucine:2-oxoglutarate aminotransferase | 2-Oxoglutarate + L-Isoleucine <-> L-Glutamate + 3MOP | cytosol | 2.6.1.42 | BBSC_RS06040 | -
rxn00903_c0: L-Valine:2-oxoglutarate aminotransferase | 2-Oxoglutarate + L-Valine <-> L-Glutamate + 3-Methyl-2-oxobutanoate | cytosol | 2.6.1.42, 2.6.1.6 | BBSC_RS06040 | -
rxn00806_c0: L-Leucine:2-oxoglutarate aminotransferase | 2-Oxoglutarate + L-Leucine <-> L-Glutamate + 4MOP | cytosol | 2.6.1.42, 2.6.1.6, 2.6.1.67 | BBSC_RS06040 | -
rxn02949_c0: (S)-3-Hydroxyisobutyryl-CoA hydro-lyase | H2O + Methacrylyl-CoA <-> (S)-3-Hydroxyisobutyryl-CoA | cytosol | 4.2.1.17 | BBSC_RS07800 | -
rxn02934_c0: (2S,3S)-3-Hydroxy-2-methylbutanoyl-CoA hydro-liase | 2-methyl-3-hydroxy-butyryl-CoA <-> H2O + Tiglyl-CoA | cytosol | 4.2.1.17 | BBSC_RS07800 | -